HB (cumbof/muODE): N-acetylglucosamine degradation I
Organism: an organism or community that the file does not name
4 reactions and 3 genes.

1. N-Acetyl-D-glucosamine-6-phosphate amidohydrolase, EC 3.5.1.25
   H2O + N-Acetyl-D-glucosamine 6-phosphate => Acetate + D-Glucosamine phosphate  (cytosol)
   Genes: DS996840_1_82

2. N-Acetyl-D-galactosamine 6-phosphate amidohydrolase, EC 3.5.1.25
   H2O + N-Acetyl-D-galactosamine 6-phosphate <=> Acetate + D-Galactosamine 6-phosphate  (cytosol)
   Genes: DS996840_1_82

3. D-glucosamine-6-phosphate aminohydrolase (ketol isomerizing), EC 3.5.99.6
   H2O + D-Glucosamine phosphate => NH3 + D-fructose-6-phosphate  (cytosol)
   Genes: DS996837_1_23 or DS996837_1_32

4. D-glucosamine-6-phosphate aminohydrolase (ketol isomerizing), EC 3.5.99.6
   H2O + D-Glucosamine phosphate => NH3 + 6-O-phosphonato-beta-D-fructofuranose  (cytosol)
   Genes: DS996837_1_23 or DS996837_1_32